AGORA2 Staphylococcus aureus subsp aureus 21340: Pyrimidine synthesis
Organism: Staphylococcus aureus subsp aureus 21340
23 reactions and 14 genes.

reaction | equation | compartment | EC | gene rule | PMID
CBPS: Carbamoyl-Phosphate Synthase (Glutamine-Hydrolysing) | 2 ATP + L-glutamine + H2O + Bicarbonate => 2 ADP + Carbamoyl phosphate + L-glutamate + 2 H+ + phosphate | cytosol | 6.3.5.5 | 904771.3.1486_1.peg or 904771.3.1487_4.peg | -
ASPCT: aspartate carbamoyltransferase | L-aspartate + Carbamoyl phosphate => N-Carbamoyl-L-aspartate + H+ + phosphate | cytosol | 2.1.3.2 | 904771.3.1489_5.peg | -
DHORTS: Dihydroorotase | (S)-dihydroorotate + H2O <=> N-Carbamoyl-L-aspartate + H+ | cytosol | 3.5.2.3 | 904771.3.1488_6.peg | -
CTPS2: CTP Synthase (Glutamine) | ATP + L-glutamine + H2O + UTP => ADP + CTP + L-glutamate + 2 H+ + phosphate | cytosol | 6.3.4.2 | 904771.3.1246_19.peg | -
DHORD2: dihydoorotic acid dehydrogenase (quinone8) | (S)-dihydroorotate + Ubiquinone-8 => Orotate + Ubiquinol-8 | cytosol | 1.3.5.2 | 904771.3.360_7.peg | -
OROTPT: Orotidine-5-phosphate pyrophosphate phosphoribosyltransferase | Orotate + 5-Phospho-alpha-D-ribose 1-diphosphate => Orotidine 5-phosphate + Diphosphate | cytosol | 2.4.2.10 | 904771.3.1484_13.peg | -
OMPDC: Orotidine-5-Phosphate Decarboxylase | H+ + Orotidine 5-phosphate => CO2 + UMP | cytosol | 4.1.1.23 | 904771.3.1485_14.peg | -
DHORD5: dihydroorotic acid (menaquinone-8) | (S)-dihydroorotate + Menaquinone 8 => Menaquinol 8 + Orotate | cytosol | 1.3.5.2 | 904771.3.360_7.peg | -
URIK1: Uridine Kinase (ATP:Uridine) | ATP + Uridine => ADP + H+ + UMP | cytosol | 2.7.1.213, 2.7.1.48 | SA21340_RS14720 | -
URIK10: cytidine kinase (dCTP:Cytidine) | Cytidine + dCTP => CMP + dCDP + H+ | cytosol | 2.7.1.48 | SA21340_RS14720 | -
URIK11: cytidine kinase (dUTP:Cytidine) | Cytidine + dUTP => CMP + dUDP + H+ | cytosol | 2.7.1.48 | SA21340_RS14720 | -
URIK12: cytidine kinase (dATP:Cytidine) | Cytidine + dATP => CMP + dADP + H+ | cytosol | 2.7.1.48 | SA21340_RS14720 | -
URIK13: cytidine kinase (dGTP:Cytidine) | Cytidine + dGTP => CMP + dGDP + H+ | cytosol | 2.7.1.48 | SA21340_RS14720 | -
URIK14: cytidine kinase (dTTP:Cytidine) | Cytidine + dTTP => CMP + dTDP + H+ | cytosol | 2.7.1.48 | SA21340_RS14720 | -
URIK2: uridine kinase (GTP:Uridine) | GTP + Uridine => GDP + H+ + UMP | cytosol | 2.7.1.48 | SA21340_RS14720 | -
URIK3: uridine kinase (ITP:Uridine) | ITP(3-) + Uridine => H+ + IDP(3-) + UMP | cytosol | 2.7.1.48 | SA21340_RS14720 | -
URIK4: uridine kinase (UTP:Uridine) | Uridine + UTP => H+ + UDP + UMP | cytosol | 2.7.1.48 | SA21340_RS14720 | -
URIK5: uridine kinase (dCTP:Uridine) | dCTP + Uridine => dCDP + H+ + UMP | cytosol | 2.7.1.48 | SA21340_RS14720 | -
URIK6: uridine kinase (dUTP:Uridine) | dUTP + Uridine => dUDP + H+ + UMP | cytosol | 2.7.1.48 | SA21340_RS14720 | -
URIK7: uridine kinase (dATP:Uridine) | dATP + Uridine => dADP + H+ + UMP | cytosol | 2.7.1.48 | SA21340_RS14720 | -
URIK8: uridine kinase (dGTP:Uridine) | dGTP + Uridine => dGDP + H+ + UMP | cytosol | 2.7.1.48 | SA21340_RS14720 | -
URIK9: uridine kinase (dTTP:Uridine) | dTTP + Uridine => dTDP + H+ + UMP | cytosol | 2.7.1.48 | SA21340_RS14720 | -
YUMPS: yUMP synthetase | alpha-D-Ribose 5-phosphate + uracil <=> H2O + Pseudouridine 5-phosphate | cytosol | 4.2.1.70 | (SA21340_RS09120 and SA21340_RS17350) or (SA21340_RS13490 and unknown genes and SA21340_RS11825 and unknown gene and SA21340_RS15220) | -